291644.0 (lanl/friendlyNets): glycine biosynthesis II
Organism: Bacteroides salyersiae
3 reactions.
The model file names no subsystems; reactions are grouped by the subsystem or pathway that their identifiers have in BiGG, VMH, KEGG or MetaCyc, so a group may be only a fragment of its pathway.

1. RXN-8629 (rxn25042_c0), EC 1.8.1.4
   DIHYDROLIPOYL-GCVH + NAD => PROTEIN-LIPOYLLYSINE + NADH + H+  (cytosol)

2. glycine:H-protein-lipoyllysine oxidoreductase (decarboxylating, acceptor-amino-methylating) (rxn19764_c0), EC 1.4.4.2
   Glycine + H+ + PROTEIN-LIPOYLLYSINE => CO2 + AMINOMETHYLDIHYDROLIPOYL-GCVH  (cytosol)

3. [protein]-8-S-aminomethyldihydrolipoyllysine:tetrahydrofolate aminomethyltransferase (ammonia-forming) (rxn19766_c0), EC 2.1.2.10
   AMINOMETHYLDIHYDROLIPOYL-GCVH + Tetrahydrofolate => NH3 + 5-10-Methylenetetrahydrofolate + DIHYDROLIPOYL-GCVH  (cytosol)